One subsystem of EMBL GEMs Ralstonia pickettii 12J, a genome-scale metabolic model of Ralstonia pickettii 12J: 134 reactions and 127 genes.
The model file names no subsystems; reactions are grouped by the subsystem or pathway that their identifiers have in BiGG, VMH, KEGG or MetaCyc, so a group may be only a fragment of its pathway.

- Chorismate + L-Glutamine -> 4-amino-4-deoxychorismate + L-Glutamate in the cytosol. 4-amino-4-deoxychorismate synthase (EC 2.6.1.85), encoded by WP_012436342.1.
- 4-amino-4-deoxychorismate -> 4-Aminobenzoate + H+ + Pyruvate in the cytosol. 4-aminobenzoate synthase (EC 4.1.3.38), encoded by WP_012435555.1 or WP_012436342.1.
- 4-Aminobenzoate + 6-hydroxymethyl-dihydropterin pyrophosphate -> Dihydropteroate + Diphosphate in the cytosol. Dihydropteroate synthase (EC 2.5.1.15), encoded by WP_012435949.1.
- ATP + Dihydropteroate + L-Glutamate -> ADP + 7,8-Dihydrofolate + H+ + Phosphate in the cytosol. Dihydrofolate synthase (EC 6.3.2.17), encoded by WP_004634409.1.
- 7,8-Dihydrofolate + H+ + NADPH <-> NADP+ + 5,6,7,8-Tetrahydrofolate in the cytosol. Dihydrofolate reductase (EC 1.5.1.3), encoded by WP_004629118.1 or WP_012430190.1.
- Glyceraldehyde 3-phosphate + H+ + Pyruvate -> CO2 + 1-deoxy-D-xylulose 5-phosphate in the cytosol. 1-deoxy-D-xylulose 5-phosphate synthase (EC 2.2.1.7), encoded by WP_009241164.1.
- 1-deoxy-D-xylulose 5-phosphate + H+ + NADPH -> 2-C-methyl-D-erythritol 4-phosphate + NADP+ in the cytosol. 1-deoxy-D-xylulose reductoisomerase (EC 1.1.1.267), encoded by WP_012435452.1.
- 2-C-methyl-D-erythritol 4-phosphate + CTP + H+ -> 4-(cytidine 5'-diphospho)-2-C-methyl-D-erythritol + Diphosphate in the cytosol. 2-C-methyl-D-erythritol 4-phosphate cytidylyltransferase (EC 2.7.7.60), encoded by WP_012435875.1.
- 4-(cytidine 5'-diphospho)-2-C-methyl-D-erythritol + ATP -> 2-phospho-4-(cytidine 5'-diphospho)-2-C-methyl-D-erythritol + ADP + H+ in the cytosol. 4-(cytidine 5'-diphospho)-2-C-methyl-D-erythritol kinase (EC 2.7.1.148), encoded by WP_009239186.1.
- 2-phospho-4-(cytidine 5'-diphospho)-2-C-methyl-D-erythritol -> 2-C-methyl-D-erythritol 2,4-cyclodiphosphate + CMP in the cytosol. 2-C-methyl-D-erythritol 2,4-cyclodiphosphate synthase (EC 4.6.1.12), encoded by WP_012435874.1.
- 2-C-methyl-D-erythritol 2,4-cyclodiphosphate + NADH -> 1-hydroxy-2-methyl-2-(E)-butenyl 4-diphosphate + H2O + NAD+ in the cytosol. 2C-methyl-D-erythritol 2,4 cyclodiphosphate dehydratase, encoded by WP_004626306.1 or WP_012430332.1.
- H+ + 1-hydroxy-2-methyl-2-(E)-butenyl 4-diphosphate + NADH -> Dimethylallyl diphosphate + H2O + NAD+ in the cytosol. 1-hydroxy-2-methyl-2-(E)-butenyl 4-diphosphate reductase (dmpp) (EC 1.17.1.2), encoded by WP_004629196.1 or WP_012436247.1.
- Dimethylallyl diphosphate + Isopentenyl diphosphate -> Geranyl diphosphate + Diphosphate in the cytosol. Dimethylallyltranstransferase (EC 2.5.1.1), encoded by WP_009241165.1.
- Geranyl diphosphate + Isopentenyl diphosphate -> Farnesyl diphosphate + Diphosphate in the cytosol. Geranyltranstransferase (EC 2.5.1.10), encoded by WP_009241165.1 or WP_012435868.1.
- Farnesyl diphosphate + H2O + Protoheme -> Heme O + Diphosphate in the cytosol. Heme O synthase (EC 2.5.1.-), encoded by WP_009239200.1.
- Farnesyl diphosphate + 5 Isopentenyl diphosphate -> All-trans-Octaprenyl diphosphate + 5 Diphosphate in the cytosol. Octaprenyl pyrophosphate synthase (EC 2.5.1.90), encoded by WP_049768047.1.
- 1,4-Dihydroxy-2-naphthoate + All-trans-Octaprenyl diphosphate -> 2-Demethylmenaquinone 8 + CO2 + H+ + Diphosphate in the cytosol. 1,4-dihydroxy-2-naphthoate octaprenyltransferase, no gene assigned.
- 2-Demethylmenaquinone 8 + S-Adenosyl-L-methionine -> S-Adenosyl-L-homocysteine + H+ + Menaquinone 8 in the cytosol. S-adenosylmethione:2-demethylmenaquinone methyltransferase, encoded by WP_004626570.1 or WP_004633265.1 or WP_012436407.1.
- L-Aspartate + Menaquinone 8 -> H+ + Iminoaspartate + Menaquinol 8 in the cytosol. L-aspartate oxidase, encoded by WP_012436248.1.
- Dihydroxyacetone phosphate + Iminoaspartate -> 2 H2O + Phosphate + Quinolinate in the cytosol. Quinolinate synthase (EC 2.5.1.72), encoded by WP_012436249.1.
- 2 H+ + 5-Phospho-alpha-D-ribose 1-diphosphate + Quinolinate -> CO2 + Nicotinate D-ribonucleotide + Diphosphate in the cytosol. Nicotinate-nucleotide diphosphorylase (carboxylating) (EC 2.4.2.19), encoded by WP_004631991.1.
- 4-Hydroxybenzoate + All-trans-Octaprenyl diphosphate -> 3-Octaprenyl-4-hydroxybenzoate + Diphosphate in the cytosol. Hydroxybenzoate octaprenyltransferase (EC 2.5.1.39), encoded by WP_004631597.1.
- 3-Octaprenyl-4-hydroxybenzoate + H+ -> 2-Octaprenylphenol + CO2 in the cytosol. Octaprenyl-hydroxybenzoate decarboxylase (EC 4.1.1.98), encoded by WP_004634689.1 or WP_012435057.1 or (WP_004634689.1 and WP_012435057.1).
- 2-Octaprenylphenol + 0.5 O2 -> 2-Octaprenyl-6-hydroxyphenol in the cytosol. 2-Octaprenylphenol hydroxylase, encoded by ubiB [WP_009239137_1].
- Farnesyl diphosphate + 8 Isopentenyl diphosphate -> 8 Diphosphate + Undecaprenyl diphosphate in the cytosol. Undecaprenyl diphosphate synthase (EC 2.5.1, 2.5.1.31, 2.5.1.), encoded by WP_004626675.1.
- H+ + 1-hydroxy-2-methyl-2-(E)-butenyl 4-diphosphate + NADH -> H2O + Isopentenyl diphosphate + NAD+ in the cytosol. 1-hydroxy-2-methyl-2-(E)-butenyl 4-diphosphate reductase (ipdp) (EC 1.17.1.2), encoded by WP_004629196.1 or WP_012436247.1.
- 1-deoxy-D-xylulose 5-phosphate + NAD+ + O-Phospho-4-hydroxy-L-threonine -> CO2 + H+ + 2 H2O + NADH + Pyridoxine 5'-phosphate + Phosphate in the cytosol. Pyridoxine 5'-phosphate synthase, encoded by WP_012434992.1 or (WP_009239107.1 and WP_012435233.1).
- O2 + Pyridoxine 5'-phosphate -> Hydrogen peroxide + Pyridoxal 5'-phosphate in the cytosol. Pyridoxine 5'-phosphate oxidase (EC 1.4.3.5), encoded by WP_004629452.1 or WP_012435847.1.
- D-Alanine + Pyridoxal 5'-phosphate -> Pyridoxamine 5'-phosphate + Pyruvate in the cytosol. D-alanine transaminase, encoded by WP_012435070.1.
- H2O + Pyridoxamine 5'-phosphate -> Phosphate + Pyridoxamine in the cytosol. Hypothetical enyme (EC 3.1.3.74), no gene assigned.
- H2O + O2 + Pyridoxamine 5'-phosphate -> Hydrogen peroxide + Ammonium + Pyridoxal 5'-phosphate in the cytosol. Pyridoxamine 5'-phosphate oxidase (EC 1.4.3.5), encoded by WP_004629452.1 or WP_012435847.1.
- L-Alanine + Pyridoxal 5'-phosphate -> Pyridoxamine 5'-phosphate + Pyruvate in the cytosol. Alanine transaminase, encoded by WP_012435070.1.
- ATP + L-Cysteine + 1-deoxy-D-xylulose 5-phosphate + L-Tyrosine -> 4-Methyl-5-(2-phosphoethyl)-thiazole + L-Alanine + AMP + CO2 + H+ + H2O + Diphosphate + 4-Hydroxy-benzyl alcohol in the cytosol. Thiazole phosphate synthesis, encoded by WP_012436422.1 or WP_012436813.1.
- 2-Methyl-4-amino-5-hydroxymethylpyrimidine diphosphate + 4-Methyl-5-(2-phosphoethyl)-thiazole + H+ -> Diphosphate + Thiamin monophosphate in the cytosol. Thiamine-phosphate diphosphorylase (EC 2.5.1.3), encoded by WP_012436814.1 or WP_012436819.1.
- ATP + Thiamin monophosphate -> ADP + Thiamine diphosphate in the cytosol. Thiamine-phosphate kinase (EC 2.7.4.16), encoded by WP_012436422.1.
- H2O + Thiamine diphosphate -> H+ + Phosphate + Thiamin monophosphate in the cytosol. Thiamin pyrophosphatase (EC 3.6.1.15), encoded by WP_004632845.1.
- ATP + L-Cysteine + L-Glutamate -> ADP + Gamma-L-Glutamyl-L-cysteine + H+ + Phosphate in the cytosol. Gamma-glutamylcysteine synthetase (EC 6.3.2.2), no gene assigned.
- ATP + Gamma-L-Glutamyl-L-cysteine + Glycine -> ADP + Reduced glutathione + H+ + Phosphate in the cytosol. Glutathione synthetase (EC 6.3.2.3), encoded by WP_004637075.1.
- Formaldehyde + Reduced glutathione <-> Hydroxymethylglutathione in the cytosol. Formaldehyde glutathione ligase (spontaneous) (EC 4.4.1.22), spontaneous (no gene).
- Hydroxymethylglutathione + NAD+ <-> S-Formylglutathione + H+ + NADH in the cytosol. Formaldehyde dehydrogenase (EC 1.1.1, 1.1.1.284), encoded by D7S52_RS21735 [WP_009238992_1].
- S-Formylglutathione + H2O -> Formate + Reduced glutathione + H+ in the cytosol. S-Formylglutathione hydralase (EC 3.1.2.12), encoded by WP_012434974.1.
- Oxidized glutathione + H+ + NADPH <-> 2 Reduced glutathione + NADP+ in the cytosol. Glutathione oxidoreductase (EC 1.8.1.7), encoded by WP_009239360.1.
- ATP + L-Glutamate + TRNA (Glu) -> AMP + L-Glutamyl-tRNA(Glu) + Diphosphate in the cytosol. Glutamyl-tRNA synthetase (EC 6.1.1.24), encoded by WP_012435297.1.
- L-Glutamyl-tRNA(Glu) + H+ + NADPH -> L-Glutamate 1-semialdehyde + NADP+ + TRNA (Glu) in the cytosol. Glutamyl-tRNA reductase (EC 1.2.1.70), encoded by WP_004634699.1.
- L-Glutamate 1-semialdehyde <-> 5-Amino-4-oxopentanoate in the cytosol. Glutamate-1-semialdehyde aminotransferase (EC 5.4.3.8), encoded by WP_012435016.1.
- 2 5-Amino-4-oxopentanoate -> H+ + 2 H2O + Porphobilinogen in the cytosol. Porphobilinogen synthase (EC 4.2.1.24), encoded by WP_086005004.1.
- H2O + 4 Porphobilinogen -> Hydroxymethylbilane + 4 Ammonium in the cytosol. Hydroxymethylbilane synthase (EC 4.3.1.8), encoded by WP_009241246.1.
- Hydroxymethylbilane -> H2O + Uroporphyrinogen III in the cytosol. Uroporphyrinogen-III synthase (EC 4.2.1.75), encoded by WP_009241245.1.
- 2 S-Adenosyl-L-methionine + Uroporphyrinogen III -> 2 S-Adenosyl-L-homocysteine + Dihydrosirohydrochlorin + H+ in the cytosol. Uroporphyrinogen methyltransferase (EC 2.1.1.107), encoded by WP_004632057.1.
- Dihydrosirohydrochlorin + NAD+ -> H+ + NADH + Sirohydrochlorin in the cytosol. Sirohydrochlorin dehydrogenase (NAD) (EC 1.3.1.76), encoded by WP_004632057.1.
- Fe2+ + Sirohydrochlorin -> 3 H+ + Siroheme in the cytosol. Sirohydrochlorin ferrochelatase (EC 4.99.1.4), encoded by WP_004632057.1.
- 4 H+ + Uroporphyrinogen III -> 4 CO2 + Coproporphyrinogen III in the cytosol. Uroporphyrinogen decarboxylase (uroporphyrinogen III) (EC 4.1.1.37), encoded by WP_012436719.1.
- Coproporphyrinogen III + 2 H+ + O2 -> 2 CO2 + 2 H2O + Protoporphyrinogen IX in the cytosol. Coproporphyrinogen oxidase (O2 required) (EC 1.3.3.3), encoded by WP_009241136.1.
- 1.5 O2 + Protoporphyrinogen IX -> 3 H2O + Protoporphyrin in the cytosol. Protoporphyrinogen oxidase (aerobic) (EC 1.3.3.4), encoded by D7S52_RS11105 [WP_009277382_1] or WP_012436505.1.
- Fe2+ + Protoporphyrin -> 2 H+ + Protoheme in the cytosol. Ferrochelatase (EC 4.99.1.1), encoded by WP_004631671.1.
- 2 S-Adenosyl-L-methionine + Coproporphyrinogen III -> 2 CO2 + 2 5'-Deoxyadenosine + 2 L-Methionine + Protoporphyrinogen IX in the cytosol. Oxygen Independent coproporphyrinogen-III oxidase (EC 1.3.99.22), encoded by WP_009241119.1 or WP_012436711.1.
- 5'-Deoxyadenosine + H2O -> 5'-deoxyribose + Adenine in the cytosol. 5'-deoxyadenosine nuclosidase, encoded by WP_024542290.1.
- L-Glutamate + 2-Oxo-3-hydroxy-4-phosphobutanoate <-> 2-Oxoglutarate + O-Phospho-4-hydroxy-L-threonine in the cytosol. O-Phospho-4-hydroxy-L-threonine:2-oxoglutarate aminotransferase (EC 2.6.1.52), encoded by WP_012435137.1.
- 2-Demethylmenaquinol 8 + S-Adenosyl-L-methionine -> S-Adenosyl-L-homocysteine + H+ + Menaquinol 8 in the cytosol. S-adenosylmethione:2-demthylmenaquinole methyltransferase (menaquinone 8) (EC 2.1.1.163), encoded by WP_004633265.1 or WP_012430065.1.
- 5-amino-1-(5-phospho-D-ribosyl)imidazole + H2O -> 4-Amino-2-methyl-5-phosphomethylpyrimidine + 2 Formate + 4 H+ in the cytosol. 4-amino-2-methyl-5-phosphomethylpyrimidine synthetase, encoded by WP_012436811.1.
- 4-Amino-2-methyl-5-phosphomethylpyrimidine + ATP -> 2-Methyl-4-amino-5-hydroxymethylpyrimidine diphosphate + ADP in the cytosol. Phosphomethylpyrimidine kinase (EC 2.7.4.7), encoded by WP_012436819.1.
- 2-Methyl-4-amino-5-hydroxymethylpyrimidine diphosphate + H2O -> 4-Amino-2-methyl-5-phosphomethylpyrimidine + H+ + Phosphate in the cytosol. 2-Methyl-4-amino-5-hydroxymethylpyrimidine diphosphatase, encoded by WP_004632845.1.
- 5-amino-1-(5-phospho-D-ribosyl)imidazole + H2O + NAD+ -> 4-Amino-2-methyl-5-phosphomethylpyrimidine + 2 Formate + 3 H+ + NADH in the cytosol. 4-amino-2-methyl-5-phosphomethylpyrimidine synthetase, encoded by WP_012436811.1.
- L-Aspartate + H+ -> Beta-Alanine + CO2 in the cytosol. Aspartate 1-decarboxylase (EC 4.1.1.15), encoded by panD [WP_009241493_1].
- Beta-Alanine + ATP + (R)-Pantoate -> AMP + H+ + (R)-Pantothenate + Diphosphate in the cytosol. Pantothenate synthase (EC 6.3.2.1), encoded by WP_004632112.1.
- ATP + (R)-Pantothenate -> D-4'-Phosphopantothenate + ADP + H+ in the cytosol. Pantothenate kinase (EC 2.7.1.33), encoded by WP_009239231.1.
- D-4'-Phosphopantothenate + CTP + L-Cysteine -> N-((R)-4-Phosphopantothenoyl)-L-cysteine + CMP + H+ + Diphosphate in the cytosol. Phosphopantothenate-cysteine ligase (EC 6.3.2.5), encoded by WP_012436258.1.
- N-((R)-4-Phosphopantothenoyl)-L-cysteine + H+ -> CO2 + Pantetheine 4'-phosphate in the cytosol. Phosphopantothenoylcysteine decarboxylase (EC 4.1.1.36), encoded by WP_012436258.1.
- ATP + H+ + Pantetheine 4'-phosphate -> Dephospho-CoA + Diphosphate in the cytosol. Pantetheine-phosphate adenylyltransferase (EC 2.7.7.3), encoded by coaD [WP_004633426_1].
- ATP + Dephospho-CoA -> ADP + CoA + H+ in the cytosol. Dephospho-CoA kinase (EC 2.7.1.24), encoded by WP_004633035.1.
- L-Aspartate + Ubiquinone-8 -> H+ + Iminoaspartate + Ubiquinol-8 in the cytosol. L-aspartate oxidase, encoded by WP_012436248.1.
- L-Aspartate + Fumarate -> H+ + Iminoaspartate + Succinate in the cytosol. L-aspartate oxidase (EC 1.5.99), encoded by WP_012436248.1.
- L-Aspartate + O2 -> H+ + Hydrogen peroxide + Iminoaspartate in the cytosol. L-aspartate oxidase (EC 1.4.3.16), encoded by WP_012436248.1.
- L-Cysteine + Dethiobiotin -> L-Alanine + Biotin + 2 H+ in the cytosol. Biotin synthase (ala-L producing), encoded by WP_004633679.1.
- Dethiobiotin + 2 Sulfur <-> Biotin + Hydrogen sulfide in the cytosol. Biotin synthase (EC 2.8.1.6), no gene assigned.
- S-Adenosyl-L-methionine + Dethiobiotin + Sulfur -> Biotin + 5'-Deoxyadenosine + H+ + L-Methionine in the cytosol. Biotin synthase (EC 2.8.1.6), encoded by WP_004633679.1.
- GTP + H2O -> Cyclic pyranopterin monophosphate + Diphosphate in the cytosol. Cyclic pyranopterin monophosphate synthase (EC 4.1.99.18), no gene assigned.
- Cyclic pyranopterin monophosphate + Cu2+ + 2 MoaD Protein with thiocarboxylate -> 5 H+ + 2 MoaD Protein with carboxylate + Molybdopterin in the cytosol. Molybdopterin synthase, encoded by WP_004626535.1 and WP_004626536.1.
- ATP + H+ + MoaD Protein with carboxylate -> MoaD Protein with bound AMP + Diphosphate in the cytosol. Molybdopterin synthase sulfurylase, encoded by WP_009239212.1.
- IscS with bound sulfur + MoaD Protein with bound AMP + NADH -> AMP + IscS sulfur acceptor protein + MoaD Protein with thiocarboxylate + NAD+ in the cytosol. MoaD sulfuration (nadh, assumed), encoded by WP_004626535.1 and D7S52_RS00860 [WP_004635713_1].
- L-Cysteine + IscS sulfur acceptor protein -> L-Alanine + IscS with bound sulfur in the cytosol. ISC Cysteine desulfuration, encoded by D7S52_RS00860 [WP_004635713_1].
- [2Fe-1S] desulfurated iron-sulfur cluster + IscS with bound sulfur + IscU scaffold protein -> 4 H+ + IscS sulfur acceptor protein + IscU with bound [2Fe-2S] cluster in the cytosol. ISC [2Fe-2S] regeneration, encoded by iscU [WP_004635709_1] and D7S52_RS00860 [WP_004635713_1].
- FADH2 + 2 Fe2+ + 2 IscS with bound sulfur + IscU with bound [2Fe-2S] cluster -> FAD + 6 H+ + 2 IscS sulfur acceptor protein + IscU with two bound [2Fe-2S] clusters in the cytosol. ISC [2Fe-2S] Synthesis II, encoded by iscU [WP_004635709_1] and D7S52_RS00860 [WP_004635713_1] and WP_012436573.1.
- FADH2 + 2 H+ + IscU with two bound [2Fe-2S] clusters -> FAD + IscU with bound [4Fe-4S] cluster in the cytosol. ISC [4Fe-4S] Reduction, encoded by iscU [WP_004635709_1].
- 4 H+ + IscU with bound [4Fe-4S] cluster -> [4Fe-4S] iron-sulfur cluster + IscU scaffold protein in the cytosol. ISC [4Fe-4S] Transfer, encoded by iscA [WP_004635708_1] and iscU [WP_004635709_1].
- 2 [4Fe-4S] iron-sulfur cluster + 2 H+ + Hydrogen peroxide -> 2 [3Fe-4S] damaged iron-sulfur cluster + 2 Fe3+ + 2 H2O in the cytosol. Iron-sulfur cluster damage (peroxide, spontaneous), spontaneous (no gene).
- [3Fe-4S] damaged iron-sulfur cluster + Fe2+ -> [4Fe-4S] iron-sulfur cluster in the cytosol. Iron-sulfur cluster repair, encoded by ytfE [WP_012430615_1].
- [4Fe-4S] iron-sulfur cluster + 2 S-Adenosyl-L-methionine + H+ + NAD+ + Octanoate (protein bound) -> [2Fe-2S] iron-sulfur cluster + 2 5'-Deoxyadenosine + 2 Fe2+ + Lipoate (protein bound) + 2 L-Methionine + NADH in the cytosol. Lipoate synthase, encoded by WP_004633801.1.
- [2Fe-2S] iron-sulfur cluster + S-Adenosyl-L-methionine + Dethiobiotin -> [2Fe-1S] desulfurated iron-sulfur cluster + Biotin + 5'-Deoxyadenosine + H+ + L-Methionine in the cytosol. Biotin synthase, encoded by WP_004633679.1.
- 4 H+ + IscU with bound [2Fe-2S] cluster -> [2Fe-2S] iron-sulfur cluster + IscU scaffold protein in the cytosol. ISC [2Fe-2S] Transfer, encoded by iscA [WP_004635708_1] and iscU [WP_004635709_1].
- ATP + H+ + Molybdopterin -> Adenylated molybdopterin + Diphosphate in the cytosol. Molybdopterin adenylyltransferase (EC 2.7.7.75), encoded by WP_012435159.1.
- Molybdenum cofactor + Adenylated molybdopterin -> AMP + Bis-molybdenum cofactor + Cu2+ in the cytosol. Bis-molybdenum cofactor synthase, encoded by WP_012435218.1.
- Bis-molybdenum cofactor + GTP + H+ -> Bis-molybdopterin mono-guanine dinucleotide + Diphosphate in the cytosol. Bis-molybdopterin guanine dinucleotide synthase (single GDP), encoded by WP_004632153.1 or WP_004635678.1 or WP_012430633.1 or (WP_004635678.1 and WP_012430633.1).
- Bis-molybdopterin mono-guanine dinucleotide + GTP + H+ -> Bis-molybdopterin guanine dinucleotide + Diphosphate in the cytosol. Bis-molybdopterin guanine dinucleotide synthase, encoded by WP_004632153.1 or WP_004635678.1 or WP_012430633.1 or (WP_004635678.1 and WP_012430633.1).
- 2 H+ + Molybdate + Adenylated molybdopterin -> AMP + Cu2+ + H2O + Molybdenum cofactor in the cytosol. Molybdenum cofactor synthase, encoded by WP_012435218.1.
- D-Ribulose 5-phosphate -> 3,4-dihydroxy-2-butanone 4-phosphate + Formate + H+ in the cytosol. 3,4-Dihydroxy-2-butanone-4-phosphate synthase (EC 4.1.99.12), encoded by WP_012430254.1 or WP_012435059.1.
- 4-(1-D-Ribitylamino)-5-aminouracil + 3,4-dihydroxy-2-butanone 4-phosphate -> 6,7-Dimethyl-8-(1-D-ribityl)lumazine + 2 H2O + Phosphate in the cytosol. Riboflavin synthase (EC 2.5.1.78), encoded by ribH [WP_004629552_1] or (D7S52_RS20085 [WP_004629548_1] and ribH [WP_004629552_1]).
- 2 6,7-Dimethyl-8-(1-D-ribityl)lumazine -> 4-(1-D-Ribitylamino)-5-aminouracil + Riboflavin in the cytosol. Riboflavin synthase (EC 2.5.1.9), encoded by D7S52_RS20085 [WP_004629548_1] or (D7S52_RS20085 [WP_004629548_1] and ribH [WP_004629552_1]).
- ATP + Riboflavin -> ADP + FMN + H+ in the cytosol. Riboflavin kinase (EC 2.7.1.26), encoded by WP_004633689.1 or WP_012436254.1.
- ATP + FMN + H+ -> FAD + Diphosphate in the cytosol. FMN adenylyltransferase (EC 2.7.7.2), encoded by WP_012436254.1.
- FMN + H+ + NADH -> Reduced FMN + NAD+ in the cytosol. FMN reductase (EC 1.5.1.42), encoded by WP_004626546.1 or WP_012430138.1 or WP_012435941.1.
- FMN + H+ + NADPH -> Reduced FMN + NADP+ in the cytosol. FMN reductase (EC 1.5.1.39), encoded by WP_004626546.1 or WP_012430138.1.
- H+ + O-Succinylbenzoyl-CoA -> 1,4-dihydroxy-2-napthoyl-CoA + H2O in the cytosol. 1,4-dihydroxy-2-napthoyl-CoA synthase, no gene assigned.
- 1,4-dihydroxy-2-napthoyl-CoA + H2O -> CoA + 1,4-Dihydroxy-2-naphthoate + H+ in the cytosol. 1,4-dihydroxy-2-napthoyl-CoA thioesterase, encoded by WP_004629519.1.
- D-Erythrose 4-phosphate + H2O + NAD+ <-> 4-Phospho-D-erythronate + 2 H+ + NADH in the cytosol. Erythrose 4-phosphate dehydrogenase (EC 1.2.1.72), encoded by WP_004632871.1.
- 4-Phospho-D-erythronate + NAD+ <-> H+ + NADH + 2-Oxo-3-hydroxy-4-phosphobutanoate in the cytosol. Erythronate 4-phosphate (4per) dehydrogenase (EC 1.1.1.290), no gene assigned.
- ATP + GDP -> AMP + H+ + Guanosine 3',5'-bis(diphosphate) in the cytosol. GDP diphosphokinase (EC 2.7.6.5), encoded by WP_009241117.1 or WP_012435923.1.
- H2O + Guanosine 3',5'-bis(diphosphate) -> GDP + Diphosphate in the cytosol. Guanosine-3',5'-bis(diphosphate) 3'-diphosphatase (EC 3.1.7.2), encoded by WP_009241117.1.
- Reduced glutathione + H2O -> Cys-Gly + L-Glutamate in the periplasm. Glutathione hydralase (periplasmic) (EC 3.4.19, 3.4.19.13), encoded by WP_086004675.1.
- GTP + H2O -> 2-Amino-4-hydroxy-6-(erythro-1,2,3-trihydroxypropyl)dihydropteridine triphosphate + Formate + H+ in the cytosol. GTP cyclohydrolase I (EC 3.5.4.16), encoded by WP_004631071.1.
- 2-Amino-4-hydroxy-6-(erythro-1,2,3-trihydroxypropyl)dihydropteridine triphosphate + H2O -> Dihydroneopterin monophosphate + H+ + Diphosphate in the cytosol. Dihydroneopterin triphosphate pyrophosphatase (EC 3.6.1.67), encoded by WP_004629372.1 or WP_004630779.1 or WP_004633244.1 or WP_009239351.1 or WP_012435342.1 or WP_012436454.1 or WP_012436461.1 or WP_012436585.1 or WP_086004678.1.
- Dihydroneopterin monophosphate + H2O -> Dihydroneopterin + Phosphate in the cytosol. Dihydroneopterin monophosphate dephosphorylase (EC 3.6.1.-), encoded by WP_012435342.1 or WP_012436454.1 or WP_012436585.1 or WP_086004678.1.
- Dihydroneopterin <-> 6-hydroxymethyl dihydropterin + Glycolaldehyde in the cytosol. Dihydroneopterin aldolase reversible (EC 4.1.2.25), no gene assigned.
- 6-hydroxymethyl dihydropterin + ATP -> 6-hydroxymethyl-dihydropterin pyrophosphate + AMP + H+ in the cytosol. 6-hydroxymethyl-dihydropterin pyrophosphokinase (EC 2.7.6.3), encoded by WP_004631694.1.
- GTP + 3 H2O -> 2,5-Diamino-6-(ribosylamino)-4-(3H)-pyrimidinone 5'-phosphate + Formate + 2 H+ + Diphosphate in the cytosol. GTP cyclohydrolase II (25drapp) (EC 3.5.4.25), no gene assigned.
- 2,5-Diamino-6-(ribosylamino)-4-(3H)-pyrimidinone 5'-phosphate + H+ + H2O -> 5-Amino-6-(5'-phosphoribosylamino)uracil + Ammonium in the cytosol. Diaminohydroxyphosphoribosylaminopryrimidine deaminase (25drapp) (EC 3.5.4.26), encoded by WP_004629545.1.
- 5-Amino-6-(5'-phosphoribosylamino)uracil + H+ + NADPH -> 5-Amino-6-(5'-phosphoribitylamino)uracil + NADP+ in the cytosol. 5-amino-6-(5-phosphoribosylamino)uracil reductase (EC 1.1.1.193), encoded by WP_004629545.1.
- 5-Amino-6-(5'-phosphoribitylamino)uracil + H2O -> 4-(1-D-Ribitylamino)-5-aminouracil + Phosphate in the cytosol. Pyrimidine phosphatase (EC 3.1.3.-), encoded by WP_004633701.1.
- ATP + GTP -> AMP + Guanosine 3'-diphosphate 5'-triphosphate + H+ in the cytosol. GTP diphosphokinase (EC 2.7.6.5), encoded by WP_012435923.1 or WP_012436770.1.
- Guanosine 3'-diphosphate 5'-triphosphate + H2O -> GTP + Diphosphate in the cytosol. Guanosine 3'-diphosphate 5'-triphosphate 3'-diphosphatase (EC 3.1.7.2), encoded by WP_009241117.1.
- Guanosine 3'-diphosphate 5'-triphosphate + H2O -> H+ + Phosphate + Guanosine 3',5'-bis(diphosphate) in the cytosol. Guanosine-5'-triphosphate,3'-diphosphate diphosphatase (EC 3.6.1.40), encoded by WP_004634233.1.
- 4-Amino-5-hydroxymethyl-2-methylpyrimidine + ATP -> 4-Amino-2-methyl-5-phosphomethylpyrimidine + ADP + H+ in the cytosol. Hydroxymethylpyrimidine kinase (ATP) (EC 2.7.1.49), encoded by WP_012436819.1.
- H+ + Octanoyl-ACP (n-C8:0ACP) -> Acyl carrier protein + Octanoate (protein bound) in the cytosol. Lipoyl(octanoyl) transferase, encoded by WP_004633803.1.
- 3-Methyl-2-oxobutanoate + H2O + 5,10-Methylenetetrahydrofolate -> 2-Dehydropantoate + 5,6,7,8-Tetrahydrofolate in the cytosol. 3-methyl-2-oxobutanoate hydroxymethyltransferase (EC 2.1.2.11), encoded by WP_012436340.1.
- 2-Dehydropantoate + H+ + NADPH -> NADP+ + (R)-Pantoate in the cytosol. 2-dehydropantoate 2-reductase (EC 1.1.1.169), encoded by WP_012430816.1.
- H2O + NAD+ -> AMP + 2 H+ + NMN in the cytosol. NAD diphosphatase (EC 3.6.1.9), encoded by WP_012435447.1 or WP_012435893.1.
- ATP + H+ + NMN -> NAD+ + Diphosphate in the cytosol. Nicotinamide-nucleotide adenylyltransferase (EC 2.7.7.18), encoded by WP_009241137.1.
- ATP + NAD+ -> ADP + H+ + NADP+ in the cytosol. NAD kinase (EC 2.7.1.23), encoded by WP_004631655.1.
- H2O + NAD+ -> ADPribose + H+ + Nicotinamide in the cytosol. NAD nucleosidase (EC 3.5.1.-), no gene assigned.
- H2O + Nicotinamide -> Nicotinate + Ammonium in the cytosol. Nicotinamidase (EC 3.5.1.19), encoded by WP_012430174.1 or WP_012435571.1 or WP_012436780.1.
- ATP + H2O + Nicotinate + 5-Phospho-alpha-D-ribose 1-diphosphate -> ADP + Nicotinate D-ribonucleotide + Phosphate + Diphosphate in the cytosol. Nicotinic acid mononucleotide pyrophosphorylase (EC 6.3.4.21), encoded by WP_012435213.1.
- ATP + Deamino-NAD+ + Ammonium -> AMP + H+ + NAD+ + Diphosphate in the cytosol. NAD synthase (nh3) (EC 6.3.1.5), encoded by WP_009241239.1 or WP_012436389.1.
- ATP + Pyridoxal -> ADP + H+ + Pyridoxal 5'-phosphate in the cytosol. Pyridoxal kinase (EC 2.7.1.35), no gene assigned.
- ATP + N Ribosylnicotinamide C11H15N2O5 -> ADP + H+ + NMN in the cytosol. Ribosylnicotinamide kinase (EC 2.7.1.22), encoded by WP_012435560.1.

Subsystem: Cofactor and Prosthetic Group Biosynthesis